Fatty acid metabolism in Acinetobacter baumannii strain 470.1311
Subsystem of iCN718 strain model 470.1311, a genome-scale metabolic model of Acinetobacter baumannii strain 470.1311. It holds 9 reactions and 15 genes.

- Dodecanoyl-ACP + Flavin adenine dinucleotide reduced + O2 <=> Acyl carrier protein + Beta hydroxy dodecanoic acid + Flavin adenine dinucleotide oxidized in the cytosol. TAM2, encoded by ABAYE2014.
- Dodecanoyl-ACP + O2 + Rubredoxin reduced <=> Acyl carrier protein + Beta hydroxy dodecanoic acid + Rubredoxin oxidized in the cytosol. TAM1, encoded by ABAYE2014.
- O2 + Rubredoxin reduced + Tetradecanoyl-ACP <=> Acyl carrier protein + Beta hydroxy tetradecanoic acid + Rubredoxin oxidized in the cytosol. TAM3, encoded by ABAYE2014.
- Flavin adenine dinucleotide reduced + O2 + Tetradecanoyl-ACP <=> Acyl carrier protein + Beta hydroxy tetradecanoic acid + Flavin adenine dinucleotide oxidized in the cytosol. TAM4, encoded by ABAYE2014.
- Nicotinamide adenine dinucleotide - reduced + 2 Rubredoxin oxidized <=> H+ + Nicotinamide adenine dinucleotide + 2 Rubredoxin reduced in the cytosol. Rubredoxin oxidoreductase, encoded by (ABAYE1067 or ABAYE2799) or ABAYE2843.
- Alkane + O2 + Rubredoxin reduced <=> Primary alcohol + Rubredoxin oxidized in the cytosol. TAM5, encoded by ABAYE2014.
- Nicotinamide adenine dinucleotide + Primary alcohol <=> Aldehyde + Nicotinamide adenine dinucleotide - reduced in the cytosol. ALCDHYD, encoded by ABAYE0763 or ABAYE1463 or ABAYE1522 or ABAYE1861 or p2ABAYE0004 or p3ABAYE0020 or p3ABAYE0024.
- Aldehyde + Nicotinamide adenine dinucleotide <=> 0.041 Beta hydroxy dodecanoic acid + 0.015 Decanoic acid + 0.048 Dodecanoic acid + 0.017 Heptadecanoic acid + 0.016 Heptadecenoic acid + 0.281 Hexadecanoic acid + 0.192 Hexadecenoic acid + Nicotinamide adenine dinucleotide - reduced + 0.008 Octadecanoic acid + 0.375 Octadecenoic acid + 0.003 Pentadecanoic acid + 0.003 Tetradecanoic acid in the cytosol. ALDDHYD, encoded by ABAYE1028 or ABAYE1460 or ABAYE2333 or ABAYE2837.
- Nicotinamide adenine dinucleotide phosphate - reduced + Rubredoxin oxidized <=> H+ + Nicotinamide adenine dinucleotide phosphate + Rubredoxin reduced in the cytosol. FDR, encoded by ABAYE2843.

Genes: ABAYE1067, ABAYE2799, ABAYE2843, ABAYE2014, ABAYE0763, ABAYE1463, ABAYE1522, ABAYE1861, p2ABAYE0004, p3ABAYE0020, p3ABAYE0024, ABAYE1028, ABAYE1460, ABAYE2333, ABAYE2837